FNEB6-bin-3 (celawson87/reverseEcology): Propanoate metabolism
Organism: an organism or community that the file does not name
4 reactions and 4 genes.
The model file names no subsystems; reactions are grouped by the subsystem or pathway that their identifiers have in BiGG, VMH, KEGG or MetaCyc, so a group may be only a fragment of its pathway.

- Pyruvate + D-methylmalonyl-CoA ⇌ Oxaloacetate + Propionyl-CoA in the cytosol. (S)-2-Methyl-3-oxopropanoyl-CoA:pyruvate carboxyltransferase (EC 2.1.3.1), encoded by FNEB6-bin-3_CDS_1687.
- Pyruvate + Malonyl-CoA ⇌ Acetyl-CoA + Oxaloacetate in the cytosol. Malonyl CoA pyruvate carboxytransferase (EC 2.1.3.1), encoded by FNEB6-bin-3_CDS_1687.
- NADP + CoA + 3-Oxopropanoate ⇌ NADPH + H+ + Malonyl-CoA in the cytosol. 3 oxopropanoate NADP oxidoreductase CoA malonylating (EC 1.2.1.-, 1.2.1.18, 1.2.1.75), encoded by FNEB6-bin-3_CDS_858 or FNEB6-bin-3_CDS_2241.
- NAD + 2-Hydroxybutyrate ⇌ NADH + H+ + 2-Oxobutyrate in the cytosol. 2-Hydroxybutyrate:NAD+ oxidoreductase (EC 1.1.1.27), encoded by FNEB6-bin-3_CDS_2601.

Genes: FNEB6-bin-3_CDS_1687, FNEB6-bin-3_CDS_858, FNEB6-bin-3_CDS_2241, FNEB6-bin-3_CDS_2601